output (mishakula-group/BioEMMA_article), a genome-scale metabolic model of an organism or community that the file does not name: subsystems with one or two reactions (part 2 of 4)

thiamine salvage I
1. ATP:thiamine phosphotransferase (rxn01538_c0), EC 2.7.1.89
   ATP + Thiamin → H+ + ADP + Thiamine phosphate  (cytosol)
   Genes: BJKHBEAE_01379
2. ATP:thiamin-phosphate phosphotransferase (rxn00438_c0), EC 2.7.4.16
   H+ + ATP + Thiamine phosphate → TPP + ADP  (cytosol)
   Genes: BJKHBEAE_02483

putrescine biosynthesis III
1. L-ornithine carboxy-lyase (putrescine-forming) (rxn00470_c0), EC 4.1.1.17
   H+ + Ornithine → CO2 + Putrescine  (cytosol)
   Genes: BJKHBEAE_01677 or BJKHBEAE_01805 or BJKHBEAE_01820 or BJKHBEAE_02423 or BJKHBEAE_03728

L-tryptophan degradation II (via pyruvate)
1. L-tryptophan indole-lyase (deaminating; pyruvate-forming) (rxn00473_c0), EC 4.1.99.1
   H2O + L-Tryptophan → Pyruvate + NH3 + indol  (cytosol)
   Genes: BJKHBEAE_02067
2. 2-iminopropanoate deaminase (rxn44493_c0), EC 3.5.99.10
   H2O + 2-iminiopropanoate → Pyruvate + NH3  (cytosol)

L-homophenylalanine biosynthesis
1. L-Phenylalanine:2-oxoglutarate aminotransferase (rxn00493_c0), EC 2.6.1.1, 2.6.1.57, 2.6.1.27
   2-Oxoglutarate + L-Phenylalanine ⇌ L-Glutamate + Phenylpyruvate  (cytosol)
   Genes: BJKHBEAE_00475 or BJKHBEAE_01739 or BJKHBEAE_03046

pyruvate fermentation to lactate
1. (S)-Lactate:NAD+ oxidoreductase (rxn00499_c0), EC 1.1.1.27
   NAD + L-Lactate ⇌ H+ + Pyruvate + NADH  (cytosol)
   Genes: BJKHBEAE_03323 or BJKHBEAE_03324
2. 3-Mercaptolactate:NAD+ oxidoreductase (rxn02228_c0), EC 1.1.1.27
   NAD + 3-Mercaptolactate ⇌ H+ + NADH + Mercaptopyruvate  (cytosol)
   Genes: BJKHBEAE_03323 or BJKHBEAE_03324

vancomycin resistance I
1. (R)-Lactate:NAD+ oxidoreductase (rxn00500_c0), EC 1.1.1.28
   NAD + D-Lactate ⇌ H+ + Pyruvate + NADH  (cytosol)
   Genes: BJKHBEAE_03996
2. D-Ala-D-Ala dipeptidase (rxn07466_c0), EC 3.4.13.22
   H2O + Ala-Ala → 2 D-Alanine  (cytosol)
   Genes: BJKHBEAE_03878

PWY-8274
1. (R)-Lactate:NAD+ oxidoreductase (rxn00500_c0), EC 1.1.1.28
   NAD + D-Lactate ⇌ H+ + Pyruvate + NADH  (cytosol)
   Genes: BJKHBEAE_03996

N-methylpyrrolidone degradation
1. Succinate-semialdehyde:NAD+ oxidoreductase (rxn00508_c0), EC 1.2.1.24
   H2O + NAD + 4-Oxobutanoate → 2 H+ + NADH + Succinate  (cytosol)
   Genes: BJKHBEAE_00715 or BJKHBEAE_02900 or BJKHBEAE_02964 or BJKHBEAE_03328 or BJKHBEAE_03393 or BJKHBEAE_03969 or BJKHBEAE_04001 or BJKHBEAE_04169

nicotine degradation II (pyrrolidine pathway)
1. Succinate-semialdehyde:NADP+ oxidoreductase (rxn00509_c0), EC 1.2.1.79
   H2O + NADP + 4-Oxobutanoate → 2 H+ + NADPH + Succinate  (cytosol)
   Genes: BJKHBEAE_00715 or BJKHBEAE_02900 or BJKHBEAE_02964 or BJKHBEAE_03328 or BJKHBEAE_03393 or BJKHBEAE_03969 or BJKHBEAE_04001 or BJKHBEAE_04169

jadomycin biosynthesis
1. Acetyl-CoA:carbon-dioxide ligase (ADP-forming) (rxn00533_c0), EC 6.4.1.2
   ATP + H2CO3 + Acetyl-CoA → Phosphate + H+ + ADP + Malonyl-CoA  (cytosol)
   Genes: BJKHBEAE_01676 or BJKHBEAE_03460

glycine biosynthesis IV
1. L-threonine acetaldehyde-lyase (glycine-forming) (rxn00541_c0), EC 4.1.2.48, 4.1.2.5
   L-Threonine → Acetaldehyde + Glycine  (cytosol)
   Genes: BJKHBEAE_00533
2. L-Allothreonine acetaldehyde-lyase (rxn04142_c0), EC 4.1.2.48, 4.1.2.5
   L-Allothreonine ⇌ Acetaldehyde + Glycine  (cytosol)
   Genes: BJKHBEAE_00533

mannitol degradation I
1. D-Mannitol-1-phosphate:NAD+ 5-oxidoreductase (rxn00546_c0), EC 1.1.1.17
   NAD + D-mannitol-1-phosphate ⇌ H+ + NADH + D-fructose-6-phosphate  (cytosol)
   Genes: BJKHBEAE_02178 or BJKHBEAE_02392
2. D-Mannitol-1-phosphate:NAD+ 5-oxidoreductase (rxn15354_c0), EC 1.1.1.17
   NAD + D-mannitol-1-phosphate ⇌ H+ + NADH + 6-O-phosphonato-beta-D-fructofuranose  (cytosol)
   Genes: BJKHBEAE_00755 or BJKHBEAE_02178 or BJKHBEAE_02392

nitrate reduction V (assimilatory)
1. Nitrite reductase (NAD(P)H) (rxn00569_c0), EC 1.7.1.4
   5 H+ + 3 NADPH + Nitrite → 2 H2O + NH3 + 3 NADP  (cytosol)
   Genes: BJKHBEAE_02741

3-oxoadipate degradation
1. Succinyl-CoA:acetyl-CoA C-acyltransferase (rxn00598_c0), EC 2.3.1.16, 2.3.1.9
   CoA + 3-Oxoadipyl-CoA → Acetyl-CoA + Succinyl-CoA  (cytosol)
   Genes: BJKHBEAE_00895 or BJKHBEAE_00962 or BJKHBEAE_01083 or BJKHBEAE_03118 or BJKHBEAE_04013

4-methylcatechol degradation (ortho cleavage)
1. Succinyl-CoA:acetyl-CoA C-acyltransferase (rxn00598_c0), EC 2.3.1.16, 2.3.1.9
   CoA + 3-Oxoadipyl-CoA → Acetyl-CoA + Succinyl-CoA  (cytosol)
   Genes: BJKHBEAE_00895 or BJKHBEAE_00962 or BJKHBEAE_01083 or BJKHBEAE_03118 or BJKHBEAE_04013

propanoyl CoA degradation I
1. (R)-Methylmalonyl-CoA CoA-carbonylmutase (rxn00602_c0), EC 5.4.99.2
   L-methylmalonyl-CoA ⇌ Succinyl-CoA  (cytosol)
   Genes: BJKHBEAE_02378

thiosulfate oxidation I (to tetrathionate)
1. hydrogen-sulfide:NADP+ oxidoreductase (rxn00623_c0), EC 1.8.1.2
   3 H+ + 3 NADPH + Sulfite → 3 H2O + 3 NADP + H2S  (cytosol)
   Genes: BJKHBEAE_00815 and BJKHBEAE_00816

GDP-D-rhamnose biosynthesis
1. GDP-mannose 4,6-hydro-lyase (GDP-4-dehydro-6-deoxy-D-mannose-forming) (rxn00642_c0), EC 4.2.1.47
   GDP-mannose → H2O + GDP-4-dehydro-D-rhamnose  (cytosol)
   Genes: BJKHBEAE_03285

GDP-6-deoxy-D-talose biosynthesis
1. GDP-mannose 4,6-hydro-lyase (GDP-4-dehydro-6-deoxy-D-mannose-forming) (rxn00642_c0), EC 4.2.1.47
   GDP-mannose → H2O + GDP-4-dehydro-D-rhamnose  (cytosol)
   Genes: BJKHBEAE_03285

GDP-D-perosamine biosynthesis
1. GDP-mannose 4,6-hydro-lyase (GDP-4-dehydro-6-deoxy-D-mannose-forming) (rxn00642_c0), EC 4.2.1.47
   GDP-mannose → H2O + GDP-4-dehydro-D-rhamnose  (cytosol)
   Genes: BJKHBEAE_03285

GDP-L-colitose biosynthesis
1. GDP-mannose 4,6-hydro-lyase (GDP-4-dehydro-6-deoxy-D-mannose-forming) (rxn00642_c0), EC 4.2.1.47
   GDP-mannose → H2O + GDP-4-dehydro-D-rhamnose  (cytosol)
   Genes: BJKHBEAE_03285

GDP-mycosamine biosynthesis
1. GDP-mannose 4,6-hydro-lyase (GDP-4-dehydro-6-deoxy-D-mannose-forming) (rxn00642_c0), EC 4.2.1.47
   GDP-mannose → H2O + GDP-4-dehydro-D-rhamnose  (cytosol)
   Genes: BJKHBEAE_03285

PWY-8225
1. GDP-mannose 4,6-hydro-lyase (GDP-4-dehydro-6-deoxy-D-mannose-forming) (rxn00642_c0), EC 4.2.1.47
   GDP-mannose → H2O + GDP-4-dehydro-D-rhamnose  (cytosol)
   Genes: BJKHBEAE_03285

GDP-N-formyl-alpha-D-perosamine biosynthesis
1. GDP-mannose 4,6-hydro-lyase (GDP-4-dehydro-6-deoxy-D-mannose-forming) (rxn00642_c0), EC 4.2.1.47
   GDP-mannose → H2O + GDP-4-dehydro-D-rhamnose  (cytosol)
   Genes: BJKHBEAE_03285

ergothioneine biosynthesis I (bacteria)
1. L-Glutamate:L-cysteine gamma-ligase (ADP-forming) (rxn00646_c0), EC 6.3.2.2
   ATP + L-Glutamate + L-Cysteine → Phosphate + H+ + ADP + gamma-Glutamylcysteine  (cytosol)
   Genes: BJKHBEAE_00742 or BJKHBEAE_04119

PWY3
1. L-cysteinylglycine dipeptidase (rxn00650_c0), EC 3.4.11.1
   H2O + Cys-Gly → Glycine + L-Cysteine  (cytosol)
   Genes: BJKHBEAE_02779 or BJKHBEAE_03777
2. rxn12003 (rxn12003_c0), EC 3.4.11.1
   H2O + R-S-Cysteinylglycine ⇌ H+ + Glycine + R-S-Alanine  (cytosol)
   Genes: BJKHBEAE_02779

PWY-8120
1. beta-alanine:2-oxoglutarate aminotransferase (rxn00657_c0), EC 2.6.1.19
   2-Oxoglutarate + beta-Alanine ⇌ L-Glutamate + 3-Oxopropanoate  (cytosol)
   Genes: BJKHBEAE_00716 or BJKHBEAE_02898
2. 3-hydroxypropionate:NADP+ oxidoreductase (rxn16149_c0), EC 1.1.1.298
   H+ + NADPH + 3-Oxopropanoate → NADP + Hydracrylic acid  (cytosol)
   Genes: BJKHBEAE_03378 or BJKHBEAE_03605

glycine biosynthesis I
1. 5,10-Methylenetetrahydrofolate:glycine hydroxymethyltransferase (rxn00692_c0), EC 2.1.2.1
   H2O + Glycine + 5-10-Methylenetetrahydrofolate ⇌ L-Serine + Tetrahydrofolate  (cytosol)
   Genes: BJKHBEAE_01153
2. 5,10-methylenetetrahydromethanopterin:glycine hydroxymethyltransferase (rxn15964_c0), EC 2.1.2.1
   L-Serine + H4MPT → H2O + Glycine + 5,10-Methylenetetrahydromethanopterin  (cytosol)
   Genes: BJKHBEAE_01153 Closed in the default model.

pyrimidine nucleobases salvage I
1. UMP:diphosphate phospho-alpha-D-ribosyltransferase (rxn00711_c0), EC 2.4.2.9
   PRPP + Uracil → PPi + H+ + UMP  (cytosol)
   Genes: BJKHBEAE_01207

4-hydroxy-2(1H)-quinolone biosynthesis
1. chorismate pyruvate-lyase (amino-accepting; anthranilate-forming) (rxn00726_c0), EC 4.1.3.27
   NH3 + Chorismate → H2O + H+ + Pyruvate + Anthranilate  (cytosol)
   Genes: (BJKHBEAE_00177 or BJKHBEAE_02938) and (BJKHBEAE_02746 or BJKHBEAE_02939)
2. Chorismate pyruvate-lyase (amino-accepting) (rxn00727_c0), EC 4.1.3.27
   L-Glutamine + Chorismate → H+ + Pyruvate + L-Glutamate + Anthranilate  (cytosol)
   Genes: (BJKHBEAE_00177 or BJKHBEAE_02938) and (BJKHBEAE_02746 or BJKHBEAE_02939)

glycerol degradation V
1. glycerol:NAD+ 2-oxidoreductase (rxn00762_c0), EC 1.1.1.6
   NAD + Glycerol ⇌ H+ + NADH + Glycerone  (cytosol)
   Genes: BJKHBEAE_01254 or BJKHBEAE_02963 or BJKHBEAE_03241
2. Phosphoenolpyruvate:glycerone phosphotransferase (rxn00745_c0), EC 2.7.1.121
   Phosphoenolpyruvate + Glycerone → Pyruvate + Glycerone-phosphate  (cytosol)
   Genes: BJKHBEAE_01469 and BJKHBEAE_01470 and BJKHBEAE_01471

type IV lipoteichoic acid biosynthesis (S. pneumoniae)
1. ATP:choline phosphotransferase (rxn00751_c0), EC 2.7.1.32
   Choline + ATP → H+ + ADP + Phosphocholine  (cytosol)
   Genes: BJKHBEAE_02577

cell-surface glycoconjugate-linked phosphocholine biosynthesis
1. ATP:choline phosphotransferase (rxn00751_c0), EC 2.7.1.32
   Choline + ATP → H+ + ADP + Phosphocholine  (cytosol)
   Genes: BJKHBEAE_02577

prenylated FMNH2 biosynthesis
1. ATP:choline phosphotransferase (rxn00751_c0), EC 2.7.1.32
   Choline + ATP → H+ + ADP + Phosphocholine  (cytosol)
   Genes: BJKHBEAE_02577

phosphatidylcholine biosynthesis I
1. ATP:choline phosphotransferase (rxn00751_c0), EC 2.7.1.32
   Choline + ATP → H+ + ADP + Phosphocholine  (cytosol)
   Genes: BJKHBEAE_02577

phosphatidylcholine resynthesis via glycerophosphocholine
1. sn-Glycero-3-phosphocholine glycerophosphohydrolase (rxn00758_c0), EC 3.1.4.46
   H2O + Glycerophosphocholine → H+ + Choline + Glycerol-3-phosphate  (cytosol)
   Genes: BJKHBEAE_01068 or BJKHBEAE_03915
2. sn-Glycero-3-phosphoethanolamine glycerophosphohydrolase (rxn01073_c0), EC 3.1.4.46
   H2O + Glycerophosphoethanolamine → H+ + Aminoethanol + Glycerol-3-phosphate  (cytosol)
   Genes: BJKHBEAE_01068 or BJKHBEAE_03915

glycerol degradation II
1. glycerol:NAD+ 2-oxidoreductase (rxn00762_c0), EC 1.1.1.6
   NAD + Glycerol ⇌ H+ + NADH + Glycerone  (cytosol)
   Genes: BJKHBEAE_01254 or BJKHBEAE_02963 or BJKHBEAE_03241

cytidine-5'-diphosphate-glycerol biosynthesis
1. Glycerol:NAD+ oxidoreductase (rxn00763_c0), EC 1.1.1.1
   NAD + Glycerol ⇌ H+ + NADH + D-Glyceraldehyde  (cytosol)
   Genes: BJKHBEAE_00207 or BJKHBEAE_00851 or BJKHBEAE_01254 or BJKHBEAE_01515 or BJKHBEAE_02485 or BJKHBEAE_02963 or BJKHBEAE_03171 or BJKHBEAE_03370 or BJKHBEAE_03497 or BJKHBEAE_03506 or BJKHBEAE_03808 or BJKHBEAE_03868

PRPP biosynthesis
1. ATP:D-ribose-5-phosphate diphosphotransferase (rxn00770_c0), EC 2.7.6.1
   ATP + ribose-5-phosphate → H+ + AMP + PRPP  (cytosol)
   Genes: BJKHBEAE_01479
2. ATP:D-ribose-5-phosphate diphosphotransferase (rxn15108_c0), EC 2.7.6.1
   ATP + alpha-D-Ribose 5-phosphate → H+ + AMP + PRPP  (cytosol)
   Genes: BJKHBEAE_01479

RIB5PISOM-RXN-PWY
1. D-ribose-5-phosphate aldose-ketose-isomerase (rxn00777_c0), EC 5.3.1.6
   ribose-5-phosphate ⇌ D-Ribulose5-phosphate  (cytosol)
   Genes: BJKHBEAE_01778 or BJKHBEAE_02375
2. D-ribose-5-phosphate aldose-ketose-isomerase (rxn15114_c0), EC 5.3.1.6
   alpha-D-Ribose 5-phosphate ⇌ D-Ribulose5-phosphate  (cytosol)
   Genes: BJKHBEAE_01778 or BJKHBEAE_02375

GAPDHSYNEC-RXN-PWY
1. D-Glyceraldehyde-3-phosphate:NAD+ oxidoreductase(phosphorylating) (rxn00781_c0), EC 1.2.1.12
   Phosphate + NAD + Glyceraldehyde3-phosphate ⇌ H+ + NADH + 1,3-Bisphospho-D-glycerate  (cytosol)
   Genes: BJKHBEAE_00209 or BJKHBEAE_02388
2. D-Glyceraldehyde-3-phosphate:NADP+ oxidoreductase(phosphorylating) (rxn00782_c0), EC 1.2.1.13
   H+ + NADPH + 1,3-Bisphospho-D-glycerate → Phosphate + NADP + Glyceraldehyde3-phosphate  (cytosol)
   Genes: BJKHBEAE_00209 or BJKHBEAE_02388

L-glucose degradation
1. ATP:2-dehydro-3-deoxy-galactonokinase (rxn02429_c0), EC 2.7.1.178, 2.7.1.58
   ATP + 2-Dehydro-3-deoxy-D-galactonate → H+ + ADP + 2-Dehydro-3-deoxy-D-galactonate 6-phosphate  (cytosol)
   Genes: BJKHBEAE_02080
2. 2-dehydro-3-deoxy-D-galactonate-6-phosphate D-glyceraldehyde-3-phosphate-lyase (pyruvate-forming) (rxn00783_c0), EC 4.1.2.55, 4.1.2.14
   2-Dehydro-3-deoxy-D-galactonate 6-phosphate ⇌ Pyruvate + Glyceraldehyde3-phosphate  (cytosol)
   Genes: BJKHBEAE_00139

D-tagatose degradation
1. D-tagatose 1,6-bisphosphate D-glyceraldehyde-3-phosphate-lyase (glycerone-phosphate-forming) (rxn00787_c0), EC 4.1.2.40
   D-Tagatose 1,6-biphosphate ⇌ Glycerone-phosphate + Glyceraldehyde3-phosphate  (cytosol)
   Genes: (BJKHBEAE_01935 or BJKHBEAE_02568) and (BJKHBEAE_01940 or BJKHBEAE_02569)

guanine and guanosine salvage III
1. ATP:inosine 5'-phosphotransferase (rxn00835_c0), EC 2.7.1.73
   ATP + Inosine → H+ + ADP + IMP  (cytosol)
   Genes: BJKHBEAE_02542
2. ATP:guanosine 5'-phosphotransferase (rxn00914_c0), EC 2.7.1.73
   ATP + Guanosine → H+ + ADP + GMP  (cytosol)
   Genes: BJKHBEAE_02542

AC-BUT-COATRANS
1. Butanoyl-CoA:acetate CoA-transferase (rxn00875_c0), EC 2.8.3.1, 2.8.3.8
   Acetate + Butyryl-CoA ⇌ Acetyl-CoA + Butyrate  (cytosol)
   Genes: (BJKHBEAE_00295 or BJKHBEAE_01086) and BJKHBEAE_01085

aldoxime degradation
1. Nicotinamide amidohydrolase (rxn00938_c0), EC 3.5.1.19
   H2O + Nicotinamide → NH3 + Niacin  (cytosol)
   Genes: BJKHBEAE_00220

4-methylphenol degradation to protocatechuate
1. 4-Hydroxybenzaldehyde:NADP+ oxidoreductase (rxn00958_c0), EC 1.2.1.96
   H2O + NADP + p-Hydroxybenzaldehyde ⇌ 2 H+ + NADPH + 4-Hydroxybenzoate  (cytosol)
   Genes: BJKHBEAE_00715 or BJKHBEAE_02900 or BJKHBEAE_02964 or BJKHBEAE_03328 or BJKHBEAE_03393 or BJKHBEAE_03969 or BJKHBEAE_04001 or BJKHBEAE_04169

4-hydroxybenzoate biosynthesis II (bacteria)
1. chorismate pyruvate-lyase (4-hydroxybenzoate-forming) (rxn00966_c0), EC 4.1.3.40
   Chorismate → Pyruvate + 4-Hydroxybenzoate  (cytosol)
   Genes: BJKHBEAE_01724

phenolphthiocerol biosynthesis
1. chorismate pyruvate-lyase (4-hydroxybenzoate-forming) (rxn00966_c0), EC 4.1.3.40
   Chorismate → Pyruvate + 4-Hydroxybenzoate  (cytosol)
   Genes: BJKHBEAE_01724

p-HBAD biosynthesis
1. chorismate pyruvate-lyase (4-hydroxybenzoate-forming) (rxn00966_c0), EC 4.1.3.40
   Chorismate → Pyruvate + 4-Hydroxybenzoate  (cytosol)
   Genes: BJKHBEAE_01724

polybrominated phenols biosynthesis
1. chorismate pyruvate-lyase (4-hydroxybenzoate-forming) (rxn00966_c0), EC 4.1.3.40
   Chorismate → Pyruvate + 4-Hydroxybenzoate  (cytosol)
   Genes: BJKHBEAE_01724

polybrominated dihydroxylated diphenyl ethers biosynthesis
1. chorismate pyruvate-lyase (4-hydroxybenzoate-forming) (rxn00966_c0), EC 4.1.3.40
   Chorismate → Pyruvate + 4-Hydroxybenzoate  (cytosol)
   Genes: BJKHBEAE_01724

spongiadioxin C biosynthesis
1. chorismate pyruvate-lyase (4-hydroxybenzoate-forming) (rxn00966_c0), EC 4.1.3.40
   Chorismate → Pyruvate + 4-Hydroxybenzoate  (cytosol)
   Genes: BJKHBEAE_01724

CMP-2-keto-3-deoxy-D-glycero-D-galacto-nononate biosynthesis
1. ATP:D-mannose 6-phosphotransferase (rxn00975_c0), EC 2.7.1.1, 2.7.1.2
   ATP + D-Mannose → H+ + ADP + D-mannose-6-phosphate  (cytosol)
   Genes: BJKHBEAE_00916

mevalonate degradation
1. (S)-3-hydroxy-3-methylglutaryl-CoA acetoacetate-lyase (acetyl-CoA-forming) (rxn00991_c0), EC 4.1.3.4
   HMG-CoA → Acetyl-CoA + Acetoacetate  (cytosol)
2. 3-hydroxy-3-(4-methylpent-3-en-1-yl)glutaryl-CoA acetate-lyase (7-methyl-3-oxooct-6-enoyl-CoA-forming) (rxn07879_c0), EC 4.1.3.4
   3-Hydroxy-3-(4-methylpent-3-en-1-yl)glutaryl-CoA ⇌ Acetate + 7-Methyl-3-oxo-6-octenoyl-CoA  (cytosol)

S-methyl-5'-thioadenosine degradation II
1. S-methyl-5'-thioadenosine:phosphate S-methyl-5-thio-alpha-D-ribosyl-transferase (rxn01022_c0), EC 2.4.2.28
   Phosphate + 5-Methylthioadenosine ⇌ Adenine + methylthioribose-1-phosphate  (cytosol)
   Genes: BJKHBEAE_00655
2. 5-deoxyadenosine phosphorylase (rxn39250_c0), EC 2.4.2.28
   Phosphate + 5'-Deoxyadenosine → Adenine + 5-Deoxyribose-1-phosphate  (cytosol)
   Genes: BJKHBEAE_00655

UDP-beta-L-arabinose biosynthesis I (from UDP-alpha-D-xylose)
1. UDP-L-arabinose 4-epimerase (rxn01075_c0), EC 5.1.3.5
   UDP-L-arabinose ⇌ UDP-xylose  (cytosol)
   Genes: BJKHBEAE_00644

acinetobactin biosynthesis
1. ATP:2,3-dihydroxybenzoate adenylyltransferase (rxn01093_c0), EC 2.7.7.58
   ATP + 2,3-Dihydroxybenzoate → PPi + (2,3-Dihydroxybenzoyl)adenylate  (cytosol)
   Genes: BJKHBEAE_00287 or BJKHBEAE_03186

anguibactin biosynthesis
1. ATP:2,3-dihydroxybenzoate adenylyltransferase (rxn01093_c0), EC 2.7.7.58
   ATP + 2,3-Dihydroxybenzoate → PPi + (2,3-Dihydroxybenzoyl)adenylate  (cytosol)
   Genes: BJKHBEAE_00287 or BJKHBEAE_03186

vanchrobactin biosynthesis
1. ATP:2,3-dihydroxybenzoate adenylyltransferase (rxn01093_c0), EC 2.7.7.58
   ATP + 2,3-Dihydroxybenzoate → PPi + (2,3-Dihydroxybenzoyl)adenylate  (cytosol)
   Genes: BJKHBEAE_00287 or BJKHBEAE_03186

myxochelin A and B biosynthesis
1. ATP:2,3-dihydroxybenzoate adenylyltransferase (rxn01093_c0), EC 2.7.7.58
   ATP + 2,3-Dihydroxybenzoate → PPi + (2,3-Dihydroxybenzoyl)adenylate  (cytosol)
   Genes: BJKHBEAE_00287 or BJKHBEAE_03186

ribitol degradation
1. ATP:D-ribulose 5-phosphotransferase (rxn01114_c0), EC 2.7.1.16
   ATP + D-Ribulose → H+ + ADP + D-Ribulose5-phosphate  (cytosol)
   Genes: BJKHBEAE_01557

succinoglycan biosynthesis
1. UDP galactose:undecaprenyl-phosphate galactose phosphotransferase (rxn01119_c0), EC 2.7.8.6
   UDP-galactose + Undecaprenylphosphate ⇌ UMP + alpha-D-Galactosyl-diphosphoundecaprenol  (cytosol)

Salmonella enterica serotype O:4 O antigen biosynthesis (group B1)
1. UDP galactose:undecaprenyl-phosphate galactose phosphotransferase (rxn01119_c0), EC 2.7.8.6
   UDP-galactose + Undecaprenylphosphate ⇌ UMP + alpha-D-Galactosyl-diphosphoundecaprenol  (cytosol)

Salmonella enterica serotype O:8 O antigen biosynthesis
1. UDP galactose:undecaprenyl-phosphate galactose phosphotransferase (rxn01119_c0), EC 2.7.8.6
   UDP-galactose + Undecaprenylphosphate ⇌ UMP + alpha-D-Galactosyl-diphosphoundecaprenol  (cytosol)

Salmonella enterica serotype O:9 O antigen biosynthesis
1. UDP galactose:undecaprenyl-phosphate galactose phosphotransferase (rxn01119_c0), EC 2.7.8.6
   UDP-galactose + Undecaprenylphosphate ⇌ UMP + alpha-D-Galactosyl-diphosphoundecaprenol  (cytosol)

Salmonella enterica serotype O:3,10 O antigen biosynthesis
1. UDP galactose:undecaprenyl-phosphate galactose phosphotransferase (rxn01119_c0), EC 2.7.8.6
   UDP-galactose + Undecaprenylphosphate ⇌ UMP + alpha-D-Galactosyl-diphosphoundecaprenol  (cytosol)

Salmonella enterica serotype O:9,46 O antigen biosynthesis
1. UDP galactose:undecaprenyl-phosphate galactose phosphotransferase (rxn01119_c0), EC 2.7.8.6
   UDP-galactose + Undecaprenylphosphate ⇌ UMP + alpha-D-Galactosyl-diphosphoundecaprenol  (cytosol)

Salmonella enterica serotype O:2 O antigen biosynthesis
1. UDP galactose:undecaprenyl-phosphate galactose phosphotransferase (rxn01119_c0), EC 2.7.8.6
   UDP-galactose + Undecaprenylphosphate ⇌ UMP + alpha-D-Galactosyl-diphosphoundecaprenol  (cytosol)

Salmonella enterica serotype O:9,46,27 O antigen biosynthesis
1. UDP galactose:undecaprenyl-phosphate galactose phosphotransferase (rxn01119_c0), EC 2.7.8.6
   UDP-galactose + Undecaprenylphosphate ⇌ UMP + alpha-D-Galactosyl-diphosphoundecaprenol  (cytosol)

Porphyromonas gingivalis O-LPS antigen biosynthesis
1. UDP galactose:undecaprenyl-phosphate galactose phosphotransferase (rxn01119_c0), EC 2.7.8.6
   UDP-galactose + Undecaprenylphosphate ⇌ UMP + alpha-D-Galactosyl-diphosphoundecaprenol  (cytosol)

alginate degradation
1. ATP:2-dehydro-3-deoxy-D-gluconate 6-phosphotransferase (rxn01123_c0), EC 2.7.1.178, 2.7.1.45
   ATP + 2-keto-3-deoxygluconate → H+ + ADP + 2-Keto-3-deoxy-6-phosphogluconate  (cytosol)
   Genes: BJKHBEAE_03030
2. ATP:2-dehydro-3-deoxy-D-gluconate 6-phosphotransferase (rxn15220_c0), EC 2.7.1.178, 2.7.1.45
   ATP + 2-keto-3-deoxygluconate → H+ + ADP + 2-Dehydro-3-deoxy-D-galactonate 6-phosphate  (cytosol)
   Genes: BJKHBEAE_03030

phthalate degradation (aerobic)
1. 3,4-Dihydroxyphthalate carboxy-lyase (3,4-dihydroxybenzoate-forming) (rxn01195_c0), EC 4.1.1.69
   H+ + 3,4-Dihydroxyphthalate → CO2 + Protocatechuate  (cytosol)

D-arabitol degradation
1. D-arabinitol:NAD 4-oxidoreductase (rxn03883_c0), EC 1.1.1.11
   NAD + D-Lyxitol ⇌ H+ + NADH + D-Lyxulose  (cytosol)
   Genes: BJKHBEAE_02226 or BJKHBEAE_02647 or BJKHBEAE_03375
2. ATP:D-xylulose 5-phosphotransferase (rxn01199_c0), EC 2.7.1.17
   ATP + D-Lyxulose → H+ + ADP + D-Xylulose5-phosphate  (cytosol)
   Genes: BJKHBEAE_02989

tetrahydrofolate salvage from 5,10-methenyltetrahydrofolate
1. 5,10-Methenyltetrahydrofolate 5-hydrolase(decyclizing) (rxn01211_c0), EC 3.5.4.9
   H2O + 5-10-Methenyltetrahydrofolate ⇌ H+ + 10-Formyltetrahydrofolate  (cytosol)
   Genes: BJKHBEAE_03819
2. 10-Formyltetrahydrofolate:5'-phosphoribosylglycinamide formyltransferase (rxn03004_c0), EC 2.1.2.2
   10-Formyltetrahydrofolate + GAR ⇌ H+ + Tetrahydrofolate + N-Formyl-GAR  (cytosol)
   Genes: BJKHBEAE_01205

geranyl diphosphate biosynthesis
1. Dimethylallyl-diphosphate:isopentenyl-diphosphate (rxn01213_c0), EC 2.5.1.1
   Isopentenyldiphosphate + DMAPP ⇌ PPi + H+ + Geranyldiphosphate  (cytosol)
   Genes: BJKHBEAE_02487

trans, trans-farnesyl diphosphate biosynthesis
1. Dimethylallyl-diphosphate:isopentenyl-diphosphate (rxn01213_c0), EC 2.5.1.1
   Isopentenyldiphosphate + DMAPP ⇌ PPi + H+ + Geranyldiphosphate  (cytosol)
   Genes: BJKHBEAE_02487
2. Geranyl-diphosphate:isopentenyl-diphosphate geranyltrans-transferase (rxn01466_c0), EC 2.5.1.10
   Isopentenyldiphosphate + Geranyldiphosphate → PPi + H+ + Farnesyldiphosphate  (cytosol)
   Genes: BJKHBEAE_02487

taurine biosynthesis I
1. 3-Sulfo-L-alanine carboxy-lyase (taurine-forming) (rxn01231_c0), EC 4.1.1.29
   H+ + L-Cysteate → CO2 + Taurine  (cytosol)
   Genes: BJKHBEAE_02138

taurine degradation III
1. Taurine:2-oxoglutarate aminotransferase (rxn01233_c0), EC 2.6.1.55
   2-Oxoglutarate + Taurine → L-Glutamate + Sulfoacetaldehyde  (cytosol)
   Genes: BJKHBEAE_00716

vitamin B6 degradation
1. Pyridoxine:oxygen oxidoreductase (deaminating) (rxn01252_c0), EC 1.4.3.5
   O2 + Pyridoxol → H2O2 + Pyridoxal  (cytosol)
   Genes: BJKHBEAE_00352 or BJKHBEAE_03327

L-tyrosine biosynthesis II
1. Chorismate pyruvatemutase (rxn01256_c0), EC 5.4.99.5
   Chorismate → Prephenate  (cytosol)
   Genes: BJKHBEAE_00659 or BJKHBEAE_00660 or BJKHBEAE_01040 or BJKHBEAE_03187
2. L-arogenate:2-oxoglutarate aminotransferase (rxn01270_c0), EC 2.6.1.1, 2.6.1.57, 2.6.1.27
   Oxaloacetate + Pretyrosine ⇌ L-Aspartate + Prephenate  (cytosol)
   Genes: BJKHBEAE_00475 or BJKHBEAE_01739 or BJKHBEAE_03046

L-tyrosine biosynthesis III
1. Chorismate pyruvatemutase (rxn01256_c0), EC 5.4.99.5
   Chorismate → Prephenate  (cytosol)
   Genes: BJKHBEAE_00659 or BJKHBEAE_00660 or BJKHBEAE_01040 or BJKHBEAE_03187
2. L-arogenate:2-oxoglutarate aminotransferase (rxn01270_c0), EC 2.6.1.1, 2.6.1.57, 2.6.1.27
   Oxaloacetate + Pretyrosine ⇌ L-Aspartate + Prephenate  (cytosol)
   Genes: BJKHBEAE_00475 or BJKHBEAE_01739 or BJKHBEAE_03046

bacilysin biosynthesis
1. Chorismate pyruvatemutase (rxn01256_c0), EC 5.4.99.5
   Chorismate → Prephenate  (cytosol)
   Genes: BJKHBEAE_00659 or BJKHBEAE_00660 or BJKHBEAE_01040 or BJKHBEAE_03187

4-aminobenzoate biosynthesis
1. chorismate:L-glutamine aminotransferase (rxn01257_c0), EC 2.6.1.85
   L-Glutamine + Chorismate ⇌ L-Glutamate + ADC  (cytosol)
   Genes: BJKHBEAE_00177 or BJKHBEAE_02746 or BJKHBEAE_02938
2. 4-amino-4-deoxychorismate pyruvate-lyase (rxn03841_c0), EC 4.1.3.38
   ADC → H+ + Pyruvate + ABEE  (cytosol)
   Genes: BJKHBEAE_00177 or BJKHBEAE_01369 or BJKHBEAE_01370

chloramphenicol biosynthesis
1. chorismate:L-glutamine aminotransferase (rxn01257_c0), EC 2.6.1.85
   L-Glutamine + Chorismate ⇌ L-Glutamate + ADC  (cytosol)
   Genes: BJKHBEAE_00177 or BJKHBEAE_02746 or BJKHBEAE_02938

salicylate biosynthesis I
1. Chorismate hydroxymutase (rxn01258_c0), EC 5.4.4.2
   Chorismate ⇌ Isochorismate  (cytosol)
   Genes: BJKHBEAE_01040 or BJKHBEAE_03187

3-dimethylallyl-4-hydroxybenzoate biosynthesis
1. Prephenate:NAD+ oxidoreductase(decarboxylating) (rxn01268_c0), EC 1.3.1.12
   NAD + Prephenate → CO2 + NADH + p-hydroxyphenylpyruvate  (cytosol)
   Genes: BJKHBEAE_00649 or BJKHBEAE_00659 or BJKHBEAE_00660 or BJKHBEAE_00661

D-gluconate degradation
1. ATP:D-Gluconate 6-phosphotransferase (rxn01275_c0), EC 2.7.1.12
   ATP + GLCN → H+ + ADP + 6-Phospho-D-gluconate  (cytosol)
   Genes: BJKHBEAE_02672 or BJKHBEAE_02771

3-dehydroquinate biosynthesis I
1. Phosphoenolpyruvate:D-erythrose-4-phosphate C-(1-carboxyvinyl)transferase (phosphate hydrolysing, 2-carboxy-2-oxoethyl-forming) (rxn01332_c0), EC 2.5.1.54
   H2O + Phosphoenolpyruvate + D-Erythrose4-phosphate → Phosphate + DAHP  (cytosol)
   Genes: BJKHBEAE_00284 or BJKHBEAE_00649 or BJKHBEAE_00661
2. 2-Dehydro-3-deoxy-D-arabino-heptonate 7-phosphate phosphate-lyase (cyclyzing) (rxn02212_c0), EC 4.2.3.4
   DAHP → Phosphate + 5-Dehydroquinate  (cytosol)
   Genes: BJKHBEAE_02718

shikimate degradation II
1. L-quinate:NAD+ 3-oxidoreductase (rxn01363_c0), EC 1.1.1.282
   NAD + Quinate ⇌ H+ + NADH + 5-Dehydroquinate  (cytosol)
   Genes: BJKHBEAE_00297

thiosulfate disproportionation IV (rhodanese)
1. thiosulfate:cyanide sulfurtranserase (rxn01416_c0), EC 2.8.1.1
   HCN + H2S2O3 → H+ + Sulfite + Thiocyanate  (cytosol)
   Genes: BJKHBEAE_00231 or BJKHBEAE_00722 or BJKHBEAE_01183 or BJKHBEAE_02683 or BJKHBEAE_02892

L-arginine degradation X (arginine monooxygenase pathway)
1. 4-Guanidinobutanoate amidinohydrolase (rxn01462_c0), EC 3.5.3.7
   H2O + 4-Guanidinobutanoate → Urea + GABA  (cytosol)

L-arginine degradation XI
1. 4-Guanidinobutanoate amidinohydrolase (rxn01462_c0), EC 3.5.3.7
   H2O + 4-Guanidinobutanoate → Urea + GABA  (cytosol)
2. rxn02327 (rxn02327_c0), EC 3.5.3.7
   H2O + 2-Oxo-5-guanidinopentanoate → Urea + 2-Oxo-5-aminovalerate  (cytosol)
   Genes: BJKHBEAE_02397

fructose degradation
1. ATP:D-fructose-1-phosphate 6-phosphotransferase (rxn01492_c0), EC 2.7.1.56
   ATP + D-fructose-1-phosphate → H+ + ADP + D-fructose-1,6-bisphosphate  (cytosol)
   Genes: BJKHBEAE_02642
2. ATP:D-tagatose-6-phosphate 1-phosphotransferase (rxn02314_c0), EC 2.7.1.11
   ATP + D-Tagatose 6-phosphate → H+ + ADP + D-Tagatose 1,6-biphosphate  (cytosol)
   Genes: BJKHBEAE_00265 or BJKHBEAE_03212

ferulate degradation
1. Ferulate:CoA ligase (AMP-forming) (rxn01571_c0), EC 6.2.1.34
   ATP + CoA + Ferulate → PPi + H+ + AMP + Feruloyl-CoA  (cytosol)
   Genes: BJKHBEAE_00184 or BJKHBEAE_00287 or BJKHBEAE_01531

coumarins biosynthesis (engineered)
1. Ferulate:CoA ligase (AMP-forming) (rxn01571_c0), EC 6.2.1.34
   ATP + CoA + Ferulate → PPi + H+ + AMP + Feruloyl-CoA  (cytosol)
   Genes: BJKHBEAE_00184 or BJKHBEAE_00287 or BJKHBEAE_01531
2. trans-Cinnamate:CoA ligase (AMP-forming) (rxn01613_c0), EC 6.2.1.-, 6.2.1.12
   ATP + CoA + (E)-Cinnamate → PPi + H+ + AMP + Cinnamoyl-CoA  (cytosol)
   Genes: BJKHBEAE_01531

trans-cinnamoyl-CoA biosynthesis
1. trans-Cinnamate:CoA ligase (AMP-forming) (rxn01613_c0), EC 6.2.1.-, 6.2.1.12
   ATP + CoA + (E)-Cinnamate → PPi + H+ + AMP + Cinnamoyl-CoA  (cytosol)
   Genes: BJKHBEAE_01531

dTDP-D-forosamine biosynthesis
1. dTTP:alpha-D-glucose-1-phosphate thymidylyltransferase (rxn01675_c0), EC 2.7.7.24
   Glucose-1-phosphate + TTP ⇌ PPi + dTDPglucose  (cytosol)
   Genes: BJKHBEAE_03064 or BJKHBEAE_03271
2. dTDPglucose 4,6-hydro-lyase (rxn01997_c0), EC 4.2.1.46
   dTDPglucose → H2O + dTDP-4-oxo-6-deoxy-D-glucose  (cytosol)
   Genes: BJKHBEAE_03063 or BJKHBEAE_03273

dTDP-3-acetamido-alpha-D-fucose biosynthesis
1. dTTP:alpha-D-glucose-1-phosphate thymidylyltransferase (rxn01675_c0), EC 2.7.7.24
   Glucose-1-phosphate + TTP ⇌ PPi + dTDPglucose  (cytosol)
   Genes: BJKHBEAE_03064 or BJKHBEAE_03271
2. dTDPglucose 4,6-hydro-lyase (rxn01997_c0), EC 4.2.1.46
   dTDPglucose → H2O + dTDP-4-oxo-6-deoxy-D-glucose  (cytosol)
   Genes: BJKHBEAE_03063 or BJKHBEAE_03273

dTDP-D-olivose, dTDP-D-oliose and dTDP-D-mycarose biosynthesis
1. dTTP:alpha-D-glucose-1-phosphate thymidylyltransferase (rxn01675_c0), EC 2.7.7.24
   Glucose-1-phosphate + TTP ⇌ PPi + dTDPglucose  (cytosol)
   Genes: BJKHBEAE_03064 or BJKHBEAE_03271
2. dTDPglucose 4,6-hydro-lyase (rxn01997_c0), EC 4.2.1.46
   dTDPglucose → H2O + dTDP-4-oxo-6-deoxy-D-glucose  (cytosol)
   Genes: BJKHBEAE_03063 or BJKHBEAE_03273

dTDP-L-olivose biosynthesis
1. dTTP:alpha-D-glucose-1-phosphate thymidylyltransferase (rxn01675_c0), EC 2.7.7.24
   Glucose-1-phosphate + TTP ⇌ PPi + dTDPglucose  (cytosol)
   Genes: BJKHBEAE_03064 or BJKHBEAE_03271
2. dTDPglucose 4,6-hydro-lyase (rxn01997_c0), EC 4.2.1.46
   dTDPglucose → H2O + dTDP-4-oxo-6-deoxy-D-glucose  (cytosol)
   Genes: BJKHBEAE_03063 or BJKHBEAE_03273

dTDP-L-mycarose biosynthesis
1. dTTP:alpha-D-glucose-1-phosphate thymidylyltransferase (rxn01675_c0), EC 2.7.7.24
   Glucose-1-phosphate + TTP ⇌ PPi + dTDPglucose  (cytosol)
   Genes: BJKHBEAE_03064 or BJKHBEAE_03271
2. dTDPglucose 4,6-hydro-lyase (rxn01997_c0), EC 4.2.1.46
   dTDPglucose → H2O + dTDP-4-oxo-6-deoxy-D-glucose  (cytosol)
   Genes: BJKHBEAE_03063 or BJKHBEAE_03273

dTDP-L-megosamine biosynthesis
1. dTTP:alpha-D-glucose-1-phosphate thymidylyltransferase (rxn01675_c0), EC 2.7.7.24
   Glucose-1-phosphate + TTP ⇌ PPi + dTDPglucose  (cytosol)
   Genes: BJKHBEAE_03064 or BJKHBEAE_03271
2. dTDPglucose 4,6-hydro-lyase (rxn01997_c0), EC 4.2.1.46
   dTDPglucose → H2O + dTDP-4-oxo-6-deoxy-D-glucose  (cytosol)
   Genes: BJKHBEAE_03063 or BJKHBEAE_03273

dTDP-D-beta-fucofuranose biosynthesis
1. dTTP:alpha-D-glucose-1-phosphate thymidylyltransferase (rxn01675_c0), EC 2.7.7.24
   Glucose-1-phosphate + TTP ⇌ PPi + dTDPglucose  (cytosol)
   Genes: BJKHBEAE_03064 or BJKHBEAE_03271
2. dTDPglucose 4,6-hydro-lyase (rxn01997_c0), EC 4.2.1.46
   dTDPglucose → H2O + dTDP-4-oxo-6-deoxy-D-glucose  (cytosol)
   Genes: BJKHBEAE_03063 or BJKHBEAE_03273

dTDP-3-acetamido-3,6-dideoxy-alpha-D-glucose biosynthesis
1. dTTP:alpha-D-glucose-1-phosphate thymidylyltransferase (rxn01675_c0), EC 2.7.7.24
   Glucose-1-phosphate + TTP ⇌ PPi + dTDPglucose  (cytosol)
   Genes: BJKHBEAE_03064 or BJKHBEAE_03271
2. dTDPglucose 4,6-hydro-lyase (rxn01997_c0), EC 4.2.1.46
   dTDPglucose → H2O + dTDP-4-oxo-6-deoxy-D-glucose  (cytosol)
   Genes: BJKHBEAE_03063 or BJKHBEAE_03273

dTDP-6-deoxy-alpha-D-allose biosynthesis
1. dTTP:alpha-D-glucose-1-phosphate thymidylyltransferase (rxn01675_c0), EC 2.7.7.24
   Glucose-1-phosphate + TTP ⇌ PPi + dTDPglucose  (cytosol)
   Genes: BJKHBEAE_03064 or BJKHBEAE_03271
2. dTDPglucose 4,6-hydro-lyase (rxn01997_c0), EC 4.2.1.46
   dTDPglucose → H2O + dTDP-4-oxo-6-deoxy-D-glucose  (cytosol)
   Genes: BJKHBEAE_03063 or BJKHBEAE_03273

dTDP-alpha-D-mycaminose biosynthesis
1. dTTP:alpha-D-glucose-1-phosphate thymidylyltransferase (rxn01675_c0), EC 2.7.7.24
   Glucose-1-phosphate + TTP ⇌ PPi + dTDPglucose  (cytosol)
   Genes: BJKHBEAE_03064 or BJKHBEAE_03271
2. dTDPglucose 4,6-hydro-lyase (rxn01997_c0), EC 4.2.1.46
   dTDPglucose → H2O + dTDP-4-oxo-6-deoxy-D-glucose  (cytosol)
   Genes: BJKHBEAE_03063 or BJKHBEAE_03273

dTDP-beta-L-4-epi-vancosamine biosynthesis
1. dTTP:alpha-D-glucose-1-phosphate thymidylyltransferase (rxn01675_c0), EC 2.7.7.24
   Glucose-1-phosphate + TTP ⇌ PPi + dTDPglucose  (cytosol)
   Genes: BJKHBEAE_03064 or BJKHBEAE_03271
2. dTDPglucose 4,6-hydro-lyase (rxn01997_c0), EC 4.2.1.46
   dTDPglucose → H2O + dTDP-4-oxo-6-deoxy-D-glucose  (cytosol)
   Genes: BJKHBEAE_03063 or BJKHBEAE_03273

dTDP-beta-L-digitoxose biosynthesis
1. dTTP:alpha-D-glucose-1-phosphate thymidylyltransferase (rxn01675_c0), EC 2.7.7.24
   Glucose-1-phosphate + TTP ⇌ PPi + dTDPglucose  (cytosol)
   Genes: BJKHBEAE_03064 or BJKHBEAE_03271
2. dTDPglucose 4,6-hydro-lyase (rxn01997_c0), EC 4.2.1.46
   dTDPglucose → H2O + dTDP-4-oxo-6-deoxy-D-glucose  (cytosol)
   Genes: BJKHBEAE_03063 or BJKHBEAE_03273